Fructose and mannose metabolism in Helicobacter pylori UM037
Subsystem of 1321939.6 (emmamglass/PATHGENN), a genome-scale metabolic model of Helicobacter pylori UM037. It holds 7 reactions and 7 genes.
The model file names no subsystems; reactions are grouped by the subsystem or pathway that their identifiers have in BiGG, VMH, KEGG or MetaCyc, so a group may be only a fragment of its pathway.
Identifiers like hpyi:K750_07660 are KEGG genes, often of other species, which seem to stand in for this genome's matching genes.

1. D-Fructose 1-phosphate D-glyceraldehyde-3-phosphate-lyase (rxn38459_c), EC 4.1.2.13
   D-fructose-1-phosphate <-> D-Glyceraldehyde + Glycerone-phosphate  (cytosol)
   Genes: hpyi:K750_07660

2. L-Fuculose-1-Phosphate Lactaldehyde-Lyase (rxn31851_c), EC 4.1.2.17
   L-Fuculose1-phosphate <-> L-Lactaldehyde + Glycerone-phosphate  (cytosol)
   Genes: hpy:HP0112

3. Mannose-1-Phosphate Guanylyltransferase (rxn33633_c), EC 2.7.7.13
   D-Mannose1-phosphate + GTP -> GDP-mannose + PPi  (cytosol)
   Genes: hpyi:K750_09135

4. GDP-D-mannose 4,6-dehydratase (rxn38114_c), EC 4.2.1.47
   GDP-mannose -> H2O + GDP-4-dehydro-D-rhamnose  (cytosol)
   Genes: hpyi:K750_09140

5. GDP-L-fucose synthase (rxn32399_c), EC 1.1.1.271
   GDP-4-dehydro-D-rhamnose + NADPH + H+ <-> GDP-L-fucose + NADP  (cytosol)
   Genes: hpyi:K750_09145

6. D-Mannose 6-phosphate 1,6-phosphomutase (rxn32754_c), EC 5.4.2.8
   D-Mannose1-phosphate <-> D-mannose-6-phosphate  (cytosol)
   Genes: hpyi:K750_02065

7. D-Allose-6-Phosphate Aldose-Ketose-Isomerase (rxn08113_c), EC 5.3.1.-
   D-Allose 6-phosphate <-> Allulose 6-phosphate  (cytosol)
   Genes: hpyi:K750_05150

Genes: hpyi:K750_07660, hpyi:K750_09145, hpyi:K750_09135, hpy:HP0112, hpyi:K750_09140, hpyi:K750_02065, hpyi:K750_05150